One subsystem of KBase model GCF_002234495.1, a genome-scale metabolic model of Arenibacter algicola: 10 reactions and 10 genes.
The model file names no subsystems; reactions are grouped by the subsystem or pathway that their identifiers have in BiGG, VMH, KEGG or MetaCyc, so a group may be only a fragment of its pathway.

- O2 + L-Tryptophan -> H2O + CO2 + Indole-3-acetamide in the cytosol. L-Tryptophan:oxygen 2-oxidoreductase(decarboxylating) (EC 1.13.12.3), encoded by AREALGSMS7_RS21320.
- H2O + Indole-3-acetamide -> NH3 + Indoleacetate in the cytosol. Indole-3-acetamide amidohydrolase (EC 3.5.1.4), encoded by AREALGSMS7_RS21475.
- L-Tryptophan + H+ -> CO2 + Tryptamine in the cytosol. L-Tryptophan decarboxy-lyase (EC 4.1.1.105, 4.1.1.28), encoded by AREALGSMS7_RS13600 and AREALGSMS7_RS03290.
- H+ + Indolepyruvate -> CO2 + Indoleacetaldehyde in the cytosol. 3-(indol-3-yl)pyruvate carboxy-lyase [(2-indol-3-yl)acetaldehyde-forming] (EC 4.1.1.43, 4.1.1.74), encoded by AREALGSMS7_RS13600 and AREALGSMS7_RS03290.
- O2 + L-Tryptophan -> N-Formylkynurenine in the cytosol. L-tryptophan:oxygen 2,3-oxidoreductase (decyclizing) (EC 1.13.11.11, 1.13.11.52), encoded by AREALGSMS7_RS04880 and AREALGSMS7_RS01005.
- H2O + N-Formylkynurenine <-> Formate + H+ + L-Kynurenine in the cytosol. N-Formyl-L-kynurenine amidohydrolase (EC 3.5.1.9), encoded by AREALGSMS7_RS05975.
- NADPH + O2 + H+ + L-Kynurenine -> H2O + NADP + 3-Hydroxy-L-kynurenine in the cytosol. L-Kynurenine,NADPH:oxygen oxidoreductase (3-hydroxylating) (EC 1.14.13.9), encoded by AREALGSMS7_RS00500.
- H2O + 3-Hydroxy-L-kynurenine -> L-Alanine + H+ + 3-Hydroxyanthranilate in the cytosol. 3-Hydroxy-L-kynurenine hydrolase (EC 3.7.1.3), encoded by AREALGSMS7_RS00520.
- O2 + 3-Hydroxyanthranilate -> H+ + 2-Amino-3-carboxymuconate semialdehyde in the cytosol. 3-Hydroxyanthranilate:oxygen 3,4-oxidoreductase (decyclizing) (EC 1.13.11.6), encoded by AREALGSMS7_RS05100.
- 2-Amino-3-carboxymuconate semialdehyde -> H2O + Quinolinate in the cytosol. rxn02989, encoded by AREALGSMS7_RS05100.

Genes: AREALGSMS7_RS21320, AREALGSMS7_RS00520, AREALGSMS7_RS00500, AREALGSMS7_RS13600, AREALGSMS7_RS03290, AREALGSMS7_RS05100, AREALGSMS7_RS05975, AREALGSMS7_RS21475, AREALGSMS7_RS04880, AREALGSMS7_RS01005

Subsystem: Tryptophan metabolism